Vitamin B6 metabolism in Rubrobacter radiotolerans
Subsystem of KBase model GCF_000661895.1, a genome-scale metabolic model of Rubrobacter radiotolerans. It holds 8 reactions and 6 genes.
The model file names no subsystems; reactions are grouped by the subsystem or pathway that their identifiers have in BiGG, VMH, KEGG or MetaCyc, so a group may be only a fragment of its pathway.

reaction | equation | compartment | EC | gene rule | PMID
D-erythrose 4-phosphate:NAD+ oxidoreductase | H2O + NAD + D-Erythrose4-phosphate → NADH + 2 H+ + 4-Phosphoerythronate | cytosol | 1.2.1.72 | RRADSPS_RS08995 | -
ATP:pyridoxal 5'-phosphotransferase | ATP + Pyridoxal ⇌ ADP + Pyridoxal phosphate + H+ | cytosol | 2.7.1.35 | RRADSPS_RS11295 | -
O-Phospho-4-hydroxy-L-threonine phospho-lyase (adding water) | H2O + 4-(Phosphonooxy)-threonine → Phosphate + 4-Hydroxy-L-threonine | cytosol | 4.2.3.1 | RRADSPS_RS01140 | -
ATP:pyridoxine 5'-phosphotransferase | ATP + Pyridoxol ⇌ ADP + H+ + Pyridoxine phosphate | cytosol | 2.7.1.-, 2.7.1.35 | RRADSPS_RS11295 | -
Pyridoxine 5-phosphate:oxygen oxidoreductase (deaminating) | O2 + Pyridoxine phosphate → Pyridoxal phosphate + H2O2 | cytosol | 1.4.3.5 | RRADSPS_RS10445 | -
ATP:pyridoxal 5'-phosphotransferase | ATP + PM ⇌ ADP + H+ + Pyridoxamine phosphate | cytosol | 2.7.1.35 | RRADSPS_RS11295 | -
Pyridoxamine-5'-phosphate:oxygen oxidoreductase (deaminating) | H2O + O2 + Pyridoxamine phosphate → NH3 + Pyridoxal phosphate + H2O2 | cytosol | 1.4.3.5 | RRADSPS_RS10445 | -
Pyridoxal 5-phosphate synthase | L-Glutamine + Glyceraldehyde3-phosphate + D-Ribulose5-phosphate → 3 H2O + Phosphate + Pyridoxal phosphate + L-Glutamate + H+ | cytosol | - | RRADSPS_RS06490 or RRADSPS_RS06485 | -

Genes: RRADSPS_RS08995, RRADSPS_RS10445, RRADSPS_RS11295, RRADSPS_RS01140, RRADSPS_RS06490, RRADSPS_RS06485